Cardiolipin Biosynthesis CL(a-13:0/a-13:0/i-22:0/23:0) (SMP0408150)

Organism: Mus musculus
Category: Metabolite Pathway / Metabolic

Description
Cardiolipin (CL) is an important component of the inner mitochondrial membrane where it constitutes about 20% of the total lipid composition. It is essential for the optimal function of numerous enzymes that are involved in mitochondrial energy metabolism (Wikipedia). Cardiolipin biosynthesis occurs mainly in the mitochondria, but there also exists an alternative synthesis route for CDP-diacylglycerol that takes place in the endoplasmic reticulum. This second route may supplement this pathway. All membrane-localized enzymes are coloured dark green in the image. First, dihydroxyacetone phosphate (or glycerone phosphate) from glycolysis is used by the cytosolic enzyme glycerol-3-phosphate dehydrogenase [NAD(+)] to synthesize sn-glycerol 3-phosphate. Second, the mitochondrial outer membrane enzyme glycerol-3-phosphate acyltransferase esterifies an acyl-group to the sn-1 position of sn-glycerol 3-phosphate to form 1-acyl-sn-glycerol 3-phosphate (lysophosphatidic acid or LPA). Third, the enzyme 1-acyl-sn-glycerol-3-phosphate acyltransferase converts LPA into phosphatidic acid (PA or 1,2-diacyl-sn-glycerol 3-phosphate) by esterifying an acyl-group to the sn-2 position of the glycerol backbone. PA is then transferred to the inner mitochondrial membrane to continue cardiolipin synthesis. Fourth, magnesium-dependent phosphatidate cytidylyltransferase catalyzes the conversion of PA into CDP-diacylglycerol. Fifth, CDP-diacylglycerol--glycerol-3-phosphate 3-phosphatidyltransferase synthesizes phosphatidylglycerophosphate (PGP). Sixth, phosphatidylglycerophosphatase and protein-tyrosine phosphatase dephosphorylates PGP to form phosphatidylglycerol (PG). Last, cardiolipin synthase catalyzes the synthesis of cardiolipin by transferring a phosphatidyl group from a second CDP-diacylglycerol to PG. It requires a divalent metal cation cofactor.

Reactions among these elements
1. Dihydroxyacetone phosphate + NADH => Glycerol 3-phosphate + NAD; enzyme: Glycerol-3-phosphate dehydrogenase [NAD(+)], cytoplasmic (Gpd1)
2. Anteisotridecanoyl-CoA + Glycerol 3-phosphate => Coenzyme A + LysoPA(a-13:0/0:0); enzyme: Glycerol-3-phosphate acyltransferase
3. LysoPA(a-13:0/0:0) + Anteisotridecanoyl-CoA => PA(a-13:0/a-13:0) + Coenzyme A; enzyme: 1-Acyl-sn-glycerol-3-phosphate acyltransferase epsilon
4. Cytidine triphosphate + PA(a-13:0/a-13:0) => Pyrophosphate + CDP-DG(a-13:0/a-13:0); enzyme: Phosphatidate cytidylyltransferase 2
5. CDP-DG(a-13:0/a-13:0) + Glycerol 3-phosphate => PGP(a-13:0/a-13:0) + Cytidine monophosphate; enzyme: CDP-diacylglycerol--glycerol-3-phosphate 3-phosphatidyltransferase, mitochondrial

Proteins
Glycerol-3-phosphate dehydrogenase [NAD(+)], cytoplasmic (Gpd1, P13707); Glycerol-3-phosphate dehydrogenase [NAD(+)], cytoplasmic (Gpd1, Q5DTS5); 1-Acyl-sn-glycerol-3-phosphate acyltransferase epsilon (Agpat5, Q9D1E8); 1-acyl-sn-glycerol-3-phosphate acyltransferase epsilon (Agpat5, Q8CGN6); Phosphatidate cytidylyltransferase 2 (Cds2, Q99L43); Phosphatidate cytidylyltransferase 2 (Cds2, Q6NSU1); CDP-diacylglycerol--glycerol-3-phosphate 3-phosphatidyltransferase, mitochondrial (Pgs1, Q8BHF7); CDP-diacylglycerol--glycerol-3-phosphate 3-phosphatidyltransferase, mitochondrial (Pgs1, Q8R4R7); Phosphatidylglycerophosphatase and protein-tyrosine phosphatase 1 (Ptpmt1, Q66GT5); Phosphatidylglycerophosphatase and protein-tyrosine phosphatase 1 (Ptpmt1, Q9D622); Glycerol-3-phosphate acyltransferase; Cardiolipin synthase

Genes in the diagram
Gpam, Crls1

Metabolites
Anteisotridecanoyl-CoA; CDP-DG(a-13:0/a-13:0); Coenzyme A; Cytidine monophosphate; Cytidine triphosphate; Dihydroxyacetone phosphate; Glycerol 3-phosphate; Hydrogen Ion; LysoPA(a-13:0/0:0); NAD; NADH; PA(a-13:0/a-13:0); PG(16:0/16:0); PGP(a-13:0/a-13:0); Phosphate; Pyrophosphate; Water

References
PMID 3027100, PMID 3755721, PMID 3015943, PMID 1721057, PMID 16682971, PMID 16141072